Nucleotide metabolism - Vibrio sp. EJY3
KEGG pathway vej01232
Organism: Vibrio sp. EJY3 (Prokaryotes > Bacteria > other Gammaproteobacteria > Vibrio)
The steps and any description are KEGG's general ones. This genome's genes are matched to them by orthology.
Class: Pathway map

Deoxyribonucleotide biosynthesis, ADP/GDP/CDP/UDP => dATP/dGTP/dCTP/dUTP (module M00053, complete in this genome)
(1) ADP => dADP. dADP + Thioredoxin disulfide + H2O <=> Thioredoxin + ADP (R02017, EC 1.17.4.1). Catalysed by ribonucleoside-diphosphate reductase alpha chain: VEJY3_10135; ribonucleoside-diphosphate reductase beta chain: nrdB (VEJY3_10140).
(2) dADP <=> dATP. ATP + dADP <=> ADP + dATP (R01137, EC 2.7.4.6). Catalysed by nucleoside-diphosphate kinase: ndk (VEJY3_02765).
(3) New starting compound: GDP => dGDP. dGDP + Thioredoxin disulfide + H2O <=> GDP + Thioredoxin (R02019, EC 1.17.4.1). Catalysed by ribonucleoside-diphosphate reductase alpha chain: VEJY3_10135; ribonucleoside-diphosphate reductase beta chain: nrdB.
(4) dGDP <=> dGTP. ATP + dGDP <=> ADP + dGTP (R01857, EC 2.7.4.6). Catalysed by nucleoside-diphosphate kinase: ndk.
(5) New starting compound: CDP => dCDP. dCDP + Thioredoxin disulfide + H2O <=> Thioredoxin + CDP (R02024, EC 1.17.4.1). Catalysed by ribonucleoside-diphosphate reductase alpha chain: VEJY3_10135; ribonucleoside-diphosphate reductase beta chain: nrdB.
(6) dCDP <=> dCTP. ATP + dCDP <=> ADP + dCTP (R02326, EC 2.7.4.6). Catalysed by nucleoside-diphosphate kinase: ndk.
(7) New starting compound: UDP <=> dUDP. dUDP + Thioredoxin disulfide + H2O <=> Thioredoxin + UDP (R02018, EC 1.17.4.1). Catalysed by ribonucleoside-diphosphate reductase alpha chain: VEJY3_10135; ribonucleoside-diphosphate reductase beta chain: nrdB.
(8) dUDP <=> dUTP. ATP + dUDP <=> ADP + dUTP (R02331, EC 2.7.4.6). Catalysed by nucleoside-diphosphate kinase: ndk.

Guanine ribonucleotide biosynthesis, IMP => GDP,GTP (module M00050, complete in this genome)
(1) IMP => Xanthosine 5'-phosphate. IMP + NAD+ + H2O <=> Xanthosine 5'-phosphate + NADH + H+ (R01130, EC 1.1.1.205). Catalysed by IMP dehydrogenase: VEJY3_02820.
(2) Xanthosine 5'-phosphate => GMP. ATP + Xanthosine 5'-phosphate + Ammonia <=> AMP + Diphosphate + GMP (R01230, EC 6.3.5.2). Catalysed by GMP synthase (glutamine-hydrolysing): guaA (VEJY3_02825), VEJY3_20706. Alternatively: ATP + Xanthosine 5'-phosphate + L-Glutamine + H2O <=> AMP + Diphosphate + GMP + L-Glutamate (R01231, EC 6.3.5.2). Catalysed by GMP synthase (glutamine-hydrolysing): guaA, VEJY3_20706.
(3) GMP <=> GDP. ATP + GMP <=> ADP + GDP (R00332, EC 2.7.4.8). Catalysed by guanylate kinase: gmk (VEJY3_00750).
(4) GDP <=> GTP. ATP + GDP <=> ADP + GTP (R00330, EC 2.7.4.6). Catalysed by nucleoside-diphosphate kinase: ndk.

Pyrimidine ribonucleotide biosynthesis, UMP => UDP/UTP,CDP/CTP (module M00052, complete in this genome)
(1) UMP <=> UDP. ATP + UMP <=> ADP + UDP (R00158, EC 2.7.4.22). Catalysed by uridylate kinase: pyrH (VEJY3_12065).
(2) UDP <=> UTP. ATP + UDP <=> ADP + UTP (R00156, EC 2.7.4.6). Catalysed by nucleoside-diphosphate kinase: ndk.
(3) UTP => CTP. ATP + UTP + Ammonia <=> ADP + Orthophosphate + CTP (R00571, EC 6.3.4.2). Catalysed by CTP synthase: pyrG (VEJY3_13220). Alternatively: ATP + UTP + L-Glutamine + H2O <=> ADP + Orthophosphate + CTP + L-Glutamate (R00573, EC 6.3.4.2). Catalysed by CTP synthase: pyrG.
(4) CTP <=> CDP. ATP + CDP <=> ADP + CTP (R00570, EC 2.7.4.6). Catalysed by nucleoside-diphosphate kinase: ndk.

Adenine ribonucleotide degradation, AMP => Urate (module M00958, complete in this genome)
(1) AMP => IMP. Reaction R00181. No gene is listed for this step.
(2) IMP => Inosine. IMP + H2O <=> Inosine + Orthophosphate (R01126, EC 3.1.3.5). Catalysed by 5'-nucleotidase: VEJY3_20006; 5'/3'-nucleotidase: surE (VEJY3_13190), VEJY3_20526; 5'-nucleotidase / UDP-sugar diphosphatase: ushA (VEJY3_03440), VEJY3_05835.
(3) From the substrate of step 1: AMP => Adenosine. AMP + H2O <=> Adenosine + Orthophosphate (R00183, EC 3.1.3.5). Catalysed by 5'-nucleotidase: VEJY3_20006; 5'/3'-nucleotidase: surE, VEJY3_20526; 5'-nucleotidase / UDP-sugar diphosphatase: ushA, VEJY3_05835.
(4) Adenosine => Inosine. Adenosine + H2O <=> Inosine + Ammonia (R01560, EC 3.5.4.4). Catalysed by adenosine deaminase: VEJY3_00525; purine-nucleoside/S-methyl-5'-thioadenosine phosphorylase / adenosine deaminase: VEJY3_02530.
(5) Inosine <=> Hypoxanthine. Inosine + Orthophosphate <=> Hypoxanthine + alpha-D-Ribose 1-phosphate (R01863, EC 2.4.2.1). Catalysed by purine-nucleoside phosphorylase: deoD (VEJY3_12585), VEJY3_23376; purine-nucleoside/S-methyl-5'-thioadenosine phosphorylase / adenosine deaminase: VEJY3_02530; purine/pyrimidine-nucleoside phosphorylase: VEJY3_15961.
(6) Hypoxanthine => Xanthine. Hypoxanthine + NAD+ + H2O <=> Xanthine + NADH + H+ (R01768, EC 1.17.1.4). Catalysed by xanthine dehydrogenase small subunit: VEJY3_17086; xanthine dehydrogenase large subunit: VEJY3_17081.
(7) Xanthine => Urate. Xanthine + NAD+ + H2O <=> Urate + NADH + H+ (R02103, EC 1.17.1.4). Catalysed by xanthine dehydrogenase small subunit: VEJY3_17086; xanthine dehydrogenase large subunit: VEJY3_17081.

Adenine ribonucleotide biosynthesis, IMP => ADP,ATP (module M00049, complete in this genome)
(1) IMP => N6-(1,2-Dicarboxyethyl)-AMP. GTP + IMP + L-Aspartate <=> GDP + Orthophosphate + N6-(1,2-Dicarboxyethyl)-AMP (R01135, EC 6.3.4.4). Catalysed by adenylosuccinate synthase: VEJY3_14330, VEJY3_16951.
(2) N6-(1,2-Dicarboxyethyl)-AMP => AMP. N6-(1,2-Dicarboxyethyl)-AMP <=> Fumarate + AMP (R01083, EC 4.3.2.2). Catalysed by adenylosuccinate lyase: VEJY3_05510.
(3) AMP <=> ADP. ATP + AMP <=> 2 ADP (R00127, EC 2.7.4.3). Catalysed by adenylate kinase: adk (VEJY3_03735).
(4) ADP <=> ATP. ATP + NDP <=> ADP + Nucleoside triphosphate (R00331, EC 2.7.4.6). Catalysed by nucleoside-diphosphate kinase: ndk.

Guanine ribonucleotide degradation, GMP => Urate (module M00959, complete in this genome)
(1) GMP => Guanosine. GMP + H2O <=> Guanosine + Orthophosphate (R01227, EC 3.1.3.5). Catalysed by 5'-nucleotidase: VEJY3_20006; 5'/3'-nucleotidase: surE, VEJY3_20526; 5'-nucleotidase / UDP-sugar diphosphatase: ushA, VEJY3_05835.
(2) Guanosine <=> Guanine. Guanosine + Orthophosphate <=> Guanine + alpha-D-Ribose 1-phosphate (R02147, EC 2.4.2.1). Catalysed by purine-nucleoside phosphorylase: deoD, VEJY3_23376; purine-nucleoside/S-methyl-5'-thioadenosine phosphorylase / adenosine deaminase: VEJY3_02530; purine/pyrimidine-nucleoside phosphorylase: VEJY3_15961.
(3) Guanine => Xanthine. Guanine + H2O <=> Xanthine + Ammonia (R01676, EC 3.5.4.3). Catalysed by guanine deaminase: VEJY3_18256.
(4) Xanthine => Urate. Reaction R02103 (VEJY3_17086, VEJY3_17081), as in step 7 of module M00958.

Pyrimidine deoxyribonucleotide biosynthesis, UDP => dTTP (module M00938, partly present)
(1) UDP <=> dUDP. Reaction R02018 (VEJY3_10135, nrdB), as in step 7 of module M00053.
(2) dUDP <=> dUTP. Reaction R02331 (ndk), as in step 8 of module M00053.
(3) dUTP => dUMP. Reaction R02100. No gene is listed for this step.
(4) dUMP => dTMP. dUMP + 5,10-Methylenetetrahydrofolate <=> Dihydrofolate + dTMP (R02101, EC 2.1.1.45). Catalysed by thymidylate synthase: thyA (VEJY3_02370).
(5) dTMP => dTDP. ATP + dTMP <=> ADP + dTDP (R02094, EC 2.7.4.9). Catalysed by dTMP kinase: tmk (VEJY3_10660).
(6) dTDP <=> dTTP. ATP + dTDP <=> ADP + dTTP (R02093, EC 2.7.4.6). Catalysed by nucleoside-diphosphate kinase: ndk.

Further reactions
- AMP => Adenine. AMP + H2O <=> Adenine + D-Ribose 5-phosphate (R00182, EC 3.2.2.4). Catalysed by pyrimidine/purine-5'-nucleotide nucleosidase: VEJY3_03215.
- Adenine <=> AMP. AMP + Diphosphate <=> Adenine + 5-Phospho-alpha-D-ribose 1-diphosphate (R00190, EC 2.4.2.7). Catalysed by adenine phosphoribosyltransferase: VEJY3_11225.
- Adenine => Hypoxanthine. Adenine + H2O <=> Hypoxanthine + Ammonia (R01244, EC 3.5.4.2). Catalysed by adenine deaminase: VEJY3_17341.
- Hypoxanthine => IMP. IMP + Diphosphate <=> Hypoxanthine + 5-Phospho-alpha-D-ribose 1-diphosphate (R01132, EC 2.4.2.8). Catalysed by hypoxanthine phosphoribosyltransferase: VEJY3_12985.
- GMP => IMP. IMP + Ammonia + NADP+ <=> GMP + NADPH + H+ (R01134, EC 1.7.1.7). Catalysed by GMP reductase: VEJY3_17801.
- dGTP => Deoxyguanosine. dGTP + H2O <=> Deoxyguanosine + Triphosphate (R01856, EC 3.1.5.1). Catalysed by dGTPase: VEJY3_04245.
- dGMP => Deoxyguanosine. dGMP + H2O <=> Deoxyguanosine + Orthophosphate (R01968, EC 3.1.3.5, 3.1.3.89). Catalysed by 5'-nucleotidase: VEJY3_20006; 5'/3'-nucleotidase: surE, VEJY3_20526; 5'-deoxynucleotidase: VEJY3_04250; 5'-nucleotidase / UDP-sugar diphosphatase: ushA, VEJY3_05835.
- Deoxyguanosine <=> Guanine. Deoxyguanosine + Orthophosphate <=> Guanine + 2-Deoxy-D-ribose 1-phosphate (R01969, EC 2.4.2.1). Catalysed by purine-nucleoside phosphorylase: deoD, VEJY3_23376.
- Guanine => GMP. GMP + Diphosphate <=> Guanine + 5-Phospho-alpha-D-ribose 1-diphosphate (R01229, EC 2.4.2.22, 2.4.2.8). Catalysed by hypoxanthine phosphoribosyltransferase: VEJY3_12985; xanthine phosphoribosyltransferase: VEJY3_03095.
- dGMP <=> dGDP. ATP + dGMP <=> ADP + dGDP (R02090, EC 2.7.4.8). Catalysed by guanylate kinase: gmk.
- CMP => Cytosine. CMP + H2O <=> Cytosine + D-Ribose 5-phosphate (R00510, EC 3.2.2.10). Catalysed by pyrimidine/purine-5'-nucleotide nucleosidase: VEJY3_03215.
- Cytosine => Uracil. Cytosine + H2O <=> Uracil + Ammonia (R00974, EC 3.5.4.1). Catalysed by cytosine/creatinine deaminase: VEJY3_16491.
- Uracil => UMP. UMP + Diphosphate <=> Uracil + 5-Phospho-alpha-D-ribose 1-diphosphate (R00966, EC 2.4.2.9). Catalysed by uracil phosphoribosyltransferase: upp (VEJY3_11905).
- UMP => Uridine. UMP + H2O <=> Uridine + Orthophosphate (R00963, EC 3.1.3.5, 3.1.3.-). Catalysed by 5'-nucleotidase: VEJY3_20006; 5'/3'-nucleotidase: surE, VEJY3_20526; pyrimidine 5'-nucleotidase: VEJY3_16506; 5'-nucleotidase / UDP-sugar diphosphatase: ushA, VEJY3_05835.
- Uridine => UMP. ATP + Uridine <=> ADP + UMP (R00964, EC 2.7.1.48). Catalysed by uridine kinase: VEJY3_10750.
- UMP => Uracil. UMP + H2O <=> Uracil + D-Ribose 5-phosphate (R12955, EC 3.2.2.10). Catalysed by pyrimidine/purine-5'-nucleotide nucleosidase: VEJY3_03215.
- Uridine => UMP. GTP + Uridine <=> GDP + UMP (R00968, EC 2.7.1.48). Catalysed by uridine kinase: VEJY3_10750.
- Uridine <=> Uracil. Uridine + Orthophosphate <=> Uracil + alpha-D-Ribose 1-phosphate (R01876, EC 2.4.2.2, 2.4.2.3). Catalysed by uridine phosphorylase: VEJY3_04450; purine/pyrimidine-nucleoside phosphorylase: VEJY3_15961.
- CMP => Cytidine. CMP + H2O <=> Cytidine + Orthophosphate (R00511, EC 3.1.3.5, 3.1.3.-). Catalysed by 5'-nucleotidase: VEJY3_20006; 5'/3'-nucleotidase: surE, VEJY3_20526; pyrimidine 5'-nucleotidase: VEJY3_16506; 5'-nucleotidase / UDP-sugar diphosphatase: ushA, VEJY3_05835.
- Cytidine => CMP. ATP + Cytidine <=> ADP + CMP (R00513, EC 2.7.1.48). Catalysed by uridine kinase: VEJY3_10750.
- CMP <=> CDP. ATP + CMP <=> ADP + CDP (R00512, EC 2.7.4.25). Catalysed by CMP/dCMP kinase: cmk (VEJY3_10565).
- Cytidine => CMP. GTP + Cytidine <=> GDP + CMP (R00517, EC 2.7.1.48). Catalysed by uridine kinase: VEJY3_10750.
- Cytidine => Uridine. Cytidine + H2O <=> Uridine + Ammonia (R01878, EC 3.5.4.5). Catalysed by cytidine deaminase: VEJY3_06260.
- Cytidine <=> Cytosine. Cytidine + Orthophosphate <=> Cytosine + alpha-D-Ribose 1-phosphate (R02296, EC 2.4.2.2). Catalysed by purine/pyrimidine-nucleoside phosphorylase: VEJY3_15961.
- dCMP => dUMP. dCMP + H2O <=> dUMP + Ammonia (R01663, EC 3.5.4.12). Catalysed by dCMP deaminase: VEJY3_17676.
- dUMP => dUDP. ATP + dUMP <=> ADP + dUDP (R02098, EC 2.7.4.9). Catalysed by dTMP kinase: tmk.
- dUMP => Deoxyuridine. dUMP + H2O <=> Deoxyuridine + Orthophosphate (R02102, EC 3.1.3.5, 3.1.3.89, 3.1.3.-). Catalysed by 5'-nucleotidase: VEJY3_20006; 5'/3'-nucleotidase: surE, VEJY3_20526; 5'-deoxynucleotidase: VEJY3_04250; pyrimidine 5'-nucleotidase: VEJY3_16506; 5'-nucleotidase / UDP-sugar diphosphatase: ushA, VEJY3_05835.
- Deoxyuridine => dUMP. ATP + Deoxyuridine <=> ADP + dUMP (R02099, EC 2.7.1.21). Catalysed by thymidine kinase: VEJY3_05620.
- dCMP => Deoxycytidine. dCMP + H2O <=> Deoxycytidine + Orthophosphate (R01664, EC 3.1.3.5, 3.1.3.89, 3.1.3.-). Catalysed by 5'-nucleotidase: VEJY3_20006; 5'/3'-nucleotidase: surE, VEJY3_20526; 5'-deoxynucleotidase: VEJY3_04250; pyrimidine 5'-nucleotidase: VEJY3_16506; 5'-nucleotidase / UDP-sugar diphosphatase: ushA, VEJY3_05835.
- dCMP <=> dCDP. ATP + dCMP <=> ADP + dCDP (R01665, EC 2.7.4.25). Catalysed by CMP/dCMP kinase: cmk.
- Deoxycytidine => Deoxyuridine. Deoxycytidine + H2O <=> Deoxyuridine + Ammonia (R02485, EC 3.5.4.5). Catalysed by cytidine deaminase: VEJY3_06260.
- dTMP => Thymidine. dTMP + H2O <=> Thymidine + Orthophosphate (R01569, EC 3.1.3.5, 3.1.3.89, 3.1.3.-). Catalysed by 5'-nucleotidase: VEJY3_20006; 5'/3'-nucleotidase: surE, VEJY3_20526; 5'-deoxynucleotidase: VEJY3_04250; pyrimidine 5'-nucleotidase: VEJY3_16506; 5'-nucleotidase / UDP-sugar diphosphatase: ushA, VEJY3_05835.
- Thymidine => dTMP. ATP + Thymidine <=> ADP + dTMP (R01567, EC 2.7.1.21). Catalysed by thymidine kinase: VEJY3_05620.
- dTMP => Thymine. dTMP + H2O <=> Thymine + 2-Deoxy-D-ribose 1-phosphate (R12956, EC 3.2.2.10). Catalysed by pyrimidine/purine-5'-nucleotide nucleosidase: VEJY3_03215.
- Thymidine <=> Thymine. Thymidine + Orthophosphate <=> Thymine + 2-Deoxy-D-ribose 1-phosphate (R01570, EC 2.4.2.2, 2.4.2.4). Catalysed by thymidine phosphorylase: deoA (VEJY3_12595); purine/pyrimidine-nucleoside phosphorylase: VEJY3_15961.
- dTTP => dTMP. dTTP + H2O <=> dTMP + Diphosphate (R11323, EC 3.6.1.9, 3.6.1.-). Catalysed by nucleoside triphosphate diphosphatase: mazG (VEJY3_13225); nucleoside triphosphate pyrophosphatase: VEJY3_13780.
- Inosine <=> IMP. ATP + Inosine <=> ADP + IMP (R01131, EC 2.7.1.73). Catalysed by inosine kinase: VEJY3_05530, VEJY3_20091.
- Adenosine <=> Adenine. Adenosine + Orthophosphate <=> Adenine + alpha-D-Ribose 1-phosphate (R01561, EC 2.4.2.1). Catalysed by purine-nucleoside phosphorylase: deoD, VEJY3_23376; purine-nucleoside/S-methyl-5'-thioadenosine phosphorylase / adenosine deaminase: VEJY3_02530; purine/pyrimidine-nucleoside phosphorylase: VEJY3_15961.
- Xanthine => Xanthosine 5'-phosphate. Xanthosine 5'-phosphate + Diphosphate <=> Xanthine + 5-Phospho-alpha-D-ribose 1-diphosphate (R02142, EC 2.4.2.22, 2.4.2.8). Catalysed by hypoxanthine phosphoribosyltransferase: VEJY3_12985; xanthine phosphoribosyltransferase: VEJY3_03095.
- Xanthosine 5'-phosphate => Xanthosine. Xanthosine 5'-phosphate + H2O <=> Xanthosine + Orthophosphate (R02719, EC 3.1.3.5). Catalysed by 5'-nucleotidase: VEJY3_20006; 5'/3'-nucleotidase: surE, VEJY3_20526; 5'-nucleotidase / UDP-sugar diphosphatase: ushA, VEJY3_05835.
- Xanthosine <=> Xanthine. Xanthosine + Orthophosphate <=> Xanthine + alpha-D-Ribose 1-phosphate (R02297, EC 2.4.2.1). Catalysed by purine-nucleoside phosphorylase: deoD, VEJY3_23376; purine/pyrimidine-nucleoside phosphorylase: VEJY3_15961.
- ATP => AMP. ATP + H2O <=> AMP + Diphosphate (R00087, EC 3.6.1.9). Catalysed by nucleoside triphosphate diphosphatase: mazG.
- ATP => dATP. ATP + Formate <=> dATP + CO2 + H2O (R11634, EC 1.1.98.6). Catalysed by ribonucleoside-triphosphate reductase (formate): VEJY3_19696.
- GTP => GMP. GTP + H2O <=> GMP + Diphosphate (R00426, EC 3.6.1.9). Catalysed by nucleoside triphosphate diphosphatase: mazG.
- GTP => dGTP. GTP + Formate <=> dGTP + CO2 + H2O (R11633, EC 1.1.98.6). Catalysed by ribonucleoside-triphosphate reductase (formate): VEJY3_19696.
- UTP => UMP. UTP + H2O <=> UMP + Diphosphate (R00662, EC 3.6.1.9, 3.6.1.-). Catalysed by nucleoside triphosphate diphosphatase: mazG; nucleoside triphosphate pyrophosphatase: VEJY3_13780; UTP pyrophosphatase: VEJY3_06405.
- UTP => dUTP. UTP + Formate <=> dUTP + CO2 + H2O (R11635, EC 1.1.98.6). Catalysed by ribonucleoside-triphosphate reductase (formate): VEJY3_19696.
- CTP => CMP. CTP + H2O <=> CMP + Diphosphate (R00515, EC 3.6.1.9, 3.6.1.-). Catalysed by nucleoside triphosphate diphosphatase: mazG; nucleoside triphosphate pyrophosphatase: VEJY3_13780.
- CTP => dCTP. CTP + Formate <=> dCTP + CO2 + H2O (R11636, EC 1.1.98.6). Catalysed by ribonucleoside-triphosphate reductase (formate): VEJY3_19696.
- Guanosine <=> GMP. ATP + Guanosine <=> ADP + GMP (R01228, EC 2.7.1.73). Catalysed by inosine kinase: VEJY3_05530, VEJY3_20091.
- XTP => Xanthosine 5'-phosphate. XTP + H2O <=> Xanthosine 5'-phosphate + Diphosphate (R02720, EC 3.6.1.66). Catalysed by XTP/dITP diphosphohydrolase: VEJY3_13480.
- dIDP <=> dITP. ATP + dIDP <=> ADP + dITP (R03530, EC 2.7.4.6). Catalysed by nucleoside-diphosphate kinase: ndk.
- dITP => 2'-Deoxyinosine 5'-phosphate. dITP + H2O <=> 2'-Deoxyinosine 5'-phosphate + Diphosphate (R03531, EC 3.6.1.66). Catalysed by XTP/dITP diphosphohydrolase: VEJY3_13480.
- 2'-Deoxyinosine 5'-phosphate => Deoxyinosine. 2'-Deoxyinosine 5'-phosphate + H2O <=> Deoxyinosine + Orthophosphate (R12958, EC 3.1.3.5, 3.1.3.89). Catalysed by 5'-nucleotidase: VEJY3_20006; 5'/3'-nucleotidase: surE, VEJY3_20526; 5'-deoxynucleotidase: VEJY3_04250; 5'-nucleotidase / UDP-sugar diphosphatase: ushA, VEJY3_05835.
- Deoxyinosine <=> Hypoxanthine. Deoxyinosine + Orthophosphate <=> Hypoxanthine + 2-Deoxy-D-ribose 1-phosphate (R02748, EC 2.4.2.1). Catalysed by purine-nucleoside phosphorylase: deoD, VEJY3_23376.
- XTP => XDP. XTP + H2O <=> XDP + Orthophosphate (R12589, EC 3.6.1.73). Catalysed by inosine/xanthosine triphosphatase: VEJY3_02500.
- ITP => IDP. ITP + H2O <=> IDP + Orthophosphate (R00719, EC 3.6.1.73). Catalysed by inosine/xanthosine triphosphatase: VEJY3_02500.
- IDP <=> ITP. ATP + IDP <=> ADP + ITP (R00722, EC 2.7.4.6). Catalysed by nucleoside-diphosphate kinase: ndk.
- dAMP <=> dADP. ATP + dAMP <=> ADP + dADP (R01547, EC 2.7.4.3). Catalysed by adenylate kinase: adk.
- dAMP => Deoxyadenosine. dAMP + H2O <=> Deoxyadenosine + Orthophosphate (R02088, EC 3.1.3.5, 3.1.3.89). Catalysed by 5'-nucleotidase: VEJY3_20006; 5'/3'-nucleotidase: surE, VEJY3_20526; 5'-deoxynucleotidase: VEJY3_04250; 5'-nucleotidase / UDP-sugar diphosphatase: ushA, VEJY3_05835.
- Deoxyadenosine => Deoxyinosine. Deoxyadenosine + H2O <=> Deoxyinosine + Ammonia (R02556, EC 3.5.4.4). Catalysed by adenosine deaminase: VEJY3_00525.
- Deoxyadenosine <=> Adenine. Deoxyadenosine + Orthophosphate <=> Adenine + 2-Deoxy-D-ribose 1-phosphate (R02557, EC 2.4.2.1). Catalysed by purine-nucleoside phosphorylase: deoD, VEJY3_23376.

Modules complete in this genome
- Adenine ribonucleotide biosynthesis, IMP => ADP,ATP (M00049)
- Guanine ribonucleotide biosynthesis, IMP => GDP,GTP (M00050)
- Pyrimidine ribonucleotide biosynthesis, UMP => UDP/UTP,CDP/CTP (M00052)
- Deoxyribonucleotide biosynthesis, ADP/GDP/CDP/UDP => dATP/dGTP/dCTP/dUTP (M00053)
- Guanine ribonucleotide degradation, GMP => Urate (M00959)
- Adenine ribonucleotide degradation, AMP => Urate (M00958)
